SRR9205621.asm1 (Gibbons-Lab/2021_microbiome_course_data): Nucleotide Metabolism
Organism: an organism or community that the file does not name
46 reactions and 19 genes.
The model file names no subsystems; reactions are grouped by the subsystem or pathway that their identifiers have in BiGG, VMH, KEGG or MetaCyc, so a group may be only a fragment of its pathway.

reaction | equation | compartment | EC | gene rule | PMID
ADK2: Adenylate kinase (Inorganic triphosphate) | AMP + Inorganic triphosphate <=> ADP + Diphosphate | cytosol | 2.7.4.3 | k141_19_205 | -
ADK2_1: Adenylate kinase (Inorganic triphosphate) | AMP + Inorganic triphosphate <=> ADP + Diphosphate | cytosol | - | k141_19_205 | -
AIRC4: NCAIR synthetase and NCAIR mutase | 5-amino-1-(5-phospho-D-ribosyl)imidazole + ATP + Bicarbonate => 5-amino-1-(5-phospho-D-ribosyl)imidazole-4-carboxylate + ADP + H+ + Phosphate | cytosol | - | k141_9_21 and k141_9_22 | -
ASPCT_2: Aspartate carbamoyltransferase | L-Aspartate + Carbamoyl phosphate => N-Carbamoyl-L-aspartate + H+ + Phosphate | cytosol | - | k141_46_190 | -
CDDTPP: DTTP cytidine 5'-phosphotransferase | Cytidine + DTTP <=> CMP + DTDP + H+ | cytosol | - | k141_58_32 | -
CMPDAi: CMP deaminase | CMP + H2O + H+ => Ammonium + UMP | cytosol | 3.5.4.12 | k141_65_58 | -
CTPS1: CTP synthase  NH3 | ATP + Ammonium + UTP => ADP + CTP + 2 H+ + Phosphate | cytosol | 6.3.4.2 | k141_8_67 or k141_8_88 | -
CYTDK1_1: Cytidine kinase (ATP) | ATP + Cytidine => ADP + CMP + H+ | cytosol | - | k141_58_32 | -
CYTDK2_1: Cytidine kinase (GTP) | Cytidine + GTP => CMP + GDP + H+ | cytosol | - | k141_58_32 | -
CYTK11_1: Cytidylate kinase (dCMP,dGTP) | Cytidine + DGTP <=> CMP + DGDP + H+ | cytosol | - | k141_58_32 | -
DACTPP: DATP cytidine 5'-phosphotransferase | Cytidine + DATP => CMP + DADP + H+ | cytosol | - | k141_58_32 | -
DADNK_1: Deoxyadenosine kinase | ATP + Deoxyadenosine => ADP + DAMP + H+ | cytosol | - | k141_8_38 | -
DAUPP: DATP uridine 5'-phosphotransferase | DATP + Uridine => DADP + UMP + H+ | cytosol | - | k141_58_32 | -
DCPP: DCTP cytidine 5'-phosphotransferase | Cytidine + DCTP => CMP + DCDP + H+ | cytosol | - | k141_58_32 | -
DGNSK_1: ATP deoxyguanosine 5'-phosphotransferase | ATP + Deoxyguanosine => ADP + DGMP + H+ | cytosol | - | k141_8_38 | -
DGUPP: DGTP uridine 5'-phosphotransferase | DGTP + Uridine => DGDP + UMP + H+ | cytosol | - | k141_58_32 | -
DHORD6: Dihydoorotic acid dehydrogenase NAD | (S)-Dihydroorotate + NAD+ => H+ + NADH + Orotate | cytosol | - | k141_46_43 or (k141_46_184 and k141_46_185) | -
DTUPP: DTTP uridine 5'-phosphotransferase | DTTP + Uridine => DTDP + UMP + H+ | cytosol | - | k141_58_32 | -
DUCYTP: DUTP cytidine 5'-phosphotransferase | Cytidine + DUTP => CMP + DUDP + H+ | cytosol | - | k141_58_32 | -
DUUPP: DUTP uridine 5'-phosphotransferase | DUTP + Uridine => DUDP + UMP + H+ | cytosol | - | k141_58_32 | -
GLUTRS_3: Glutamyl-tRNA synthetase | ATP + L-Glutamate + TRNA (Glu) => AMP + L-Glutamyl-tRNA(Glu) + Diphosphate | cytosol | - | k141_15_4 | -
MCSNAH: 5-Methylcytosine aminohydrolase | 5-Methylcytosine + H2O + H+ => Ammonium + Thymine | cytosol | 3.5.4.1 | k141_22_35 | -
NTPP10_1: Nucleoside triphosphate pyrophosphorylase (ditp) | DITP(4-) + H2O => DIMP C10H12N4O7P + Diphosphate + H+ | cytosol | - | k141_49_137 | -
NTPP11_1: Nucleoside triphosphate pyrophosphorylase (xtp) | H2O + XTP => Diphosphate + Xanthosine 5'-phosphate + H+ | cytosol | - | k141_49_137 | -
NTPP1_1: Nucleoside triphosphate pyrophosphorylase (dgtp) | DGTP + H2O => DGMP + Diphosphate + H+ | cytosol | - | k141_49_137 | -
NTPP2_1: Nucleoside triphosphate pyrophosphorylase (gtp) | GTP + H2O => GMP + Diphosphate + H+ | cytosol | - | k141_49_137 | -
NTPP8_1: Nucleoside triphosphate pyrophosphorylase (utp) | H2O + UTP => Diphosphate + UMP + H+ | cytosol | - | k141_49_137 | -
NTPP9_1: Nucleoside triphosphate pyrophosphorylase (itp) | H2O + ITP => IMP + Diphosphate + H+ | cytosol | - | k141_49_137 | -
PUNP1_1: Purine-nucleoside phosphorylase (Adenosine) | Adenosine + Phosphate <=> Adenine + Alpha-D-Ribose 1-phosphate | cytosol | - | k141_24_23 | -
PUNP2_1: Purine-nucleoside phosphorylase (Deoxyadenosine) | Deoxyadenosine + Phosphate <=> 2-Deoxy-D-ribose 1-phosphate + Adenine | cytosol | - | k141_24_23 | -
DURIPP_1: Deoxyuridine phosphorylase | Deoxyuridine + Phosphate <=> 2-Deoxy-D-ribose 1-phosphate + Uracil | cytosol | - | k141_24_23 | -
PUNP4_1: Purine-nucleoside phosphorylase (Deoxyguanosine) | Deoxyguanosine + Phosphate <=> 2-Deoxy-D-ribose 1-phosphate + Guanine | cytosol | - | k141_24_23 | -
PUNP6_1: Purine-nucleoside phosphorylase (Deoxyinosine) | Deoxyinosine + Phosphate <=> 2-Deoxy-D-ribose 1-phosphate + Hypoxanthine | cytosol | - | k141_24_23 | -
PUNP5_1: Purine-nucleoside phosphorylase (Inosine) | Inosine + Phosphate <=> Hypoxanthine + Alpha-D-Ribose 1-phosphate | cytosol | - | k141_24_23 | -
PUNP7_1: Purine-nucleoside phosphorylase (Xanthosine) | Phosphate + Xanthosine <=> Alpha-D-Ribose 1-phosphate + Xanthine | cytosol | - | k141_24_23 | -
PUNP3_1: Purine-nucleoside phosphorylase (Guanosine) | Guanosine + Phosphate => Guanine + Alpha-D-Ribose 1-phosphate | cytosol | - | k141_24_23 | -
TMDK1_1: Thymidine kinase (ATP:thymidine) | ATP + Thymidine => ADP + DTMP + H+ | cytosol | - | k141_43_98 | -
UCPP: UTP cytidine 5'-phosphotransferase | Cytidine + UTP => CMP + UDP + H+ | cytosol | - | k141_58_32 | -
UDCTPP: DCTP uridine 5'-phosphotransferase | DCTP + Uridine => DCDP + UMP + H+ | cytosol | - | k141_58_32 | -
UDUPP: UTP uridine 5'-phosphotransferase | Uridine + UTP => UDP + UMP + H+ | cytosol | - | k141_58_32 | -
URIK1_1: Uridine kinase (ATP:Uridine) | ATP + Uridine => ADP + UMP + H+ | cytosol | - | k141_58_32 | -
URIK2_1: Uridine kinase (GTP:Uridine) | GTP + Uridine => GDP + UMP + H+ | cytosol | - | k141_58_32 | -
URIK3_1: Uridine kinase (ITP:Uridine) | ITP + Uridine => IDP + UMP + H+ | cytosol | - | k141_58_32 | -
UUPP: ITP cytidine 5'-phosphotransferase | Cytidine + ITP => CMP + IDP + H+ | cytosol | - | k141_43_43 | -
DURIK1_1: Deoxyuridine kinase (ATP:Deoxyuridine) | ATP + Deoxyuridine => ADP + DUMP + H+ | cytosol | - | k141_43_98 | -
NTD1_1: 5'-nucleotidase (dUMP) | DUMP + H2O => Deoxyuridine + Phosphate | cytosol | - | k141_19_198 or k141_43_98 | -